Inorganic Ion Transport and Metabolism in Escherichia coli (genome 562.30350)
Subsystem of BiGGr 562_30350, a genome-scale metabolic model of Escherichia coli (genome 562.30350). It holds 118 reactions and 80 genes.
The model file names no subsystems; reactions are grouped by the subsystem or pathway that their identifiers have in BiGG, VMH, KEGG or MetaCyc, so a group may be only a fragment of its pathway.

- ATP(4-) [cytosol] + H2O [cytosol] + sulfate [periplasm] => ADP(3-) [cytosol] + hydron [cytosol] + phosphate [cytosol] + sulfate [cytosol]. sulfate transport via ABC system (periplasm) (EC 3.6.3.25), encoded by (FIEJCOKB_01381 and FIEJCOKB_01380 and FIEJCOKB_01382 and FIEJCOKB_01379) or (FIEJCOKB_03236 and FIEJCOKB_03235 and FIEJCOKB_03237) or (FIEJCOKB_01382 and FIEJCOKB_01381 and FIEJCOKB_01380 and FIEJCOKB_04577).
- hydron [periplasm] + nitrite [periplasm] <=> hydron [cytosol] + nitrite [cytosol]. nitrite transport in via proton symport, reversible (periplasm), encoded by FIEJCOKB_02623 or FIEJCOKB_00349.
- 2 chloride [periplasm] + hydron [cytosol] => 2 chloride [cytosol] + hydron [periplasm]. chloride transport out via proton antiport (2:1) (periplasm), encoded by FIEJCOKB_03821.
- hydron [periplasm] + potassium(1+) [periplasm] => hydron [cytosol] + potassium(1+) [cytosol]. potassium transport in via proton symport (periplasm), encoded by (FIEJCOKB_04645 and FIEJCOKB_02476 and FIEJCOKB_00428) or FIEJCOKB_02591 or FIEJCOKB_04762.
- 4 glutathionate(1-) + 2 hydron + selenite(2-) => selenodiglutathione(2-) + glutathione disulfide(2-) + 3 H2O in the cytosol. selenate glutathione reductase, no gene assigned.
- selenodiglutathione(2-) + hydron + NADPH(4-) => glutathioselenol(1-) + glutathionate(1-) + NADP(3-) in the cytosol. selenate glutathione reductase II, no gene assigned.
- glutathioselenol(1-) + NADPH(4-) => glutathionate(1-) + NADP(3-) + selanide in the cytosol. selenate glutathione reductase III, no gene assigned.
- arsenate(3-) + 2 glutathionate(1-) => arsenite(3-) + glutathione disulfide(2-) + H2O in the cytosol. arsenate reductase (EC 1.20.4.1), encoded by FIEJCOKB_01330.
- 2 hydron [cytosol] + magnesium(2+) [periplasm] <=> 2 hydron [periplasm] + magnesium(2+) [cytosol]. magnesium (Mg+2) transport in/out via proton antiport (periplasm), no gene assigned.
- Ferroxamine minus Fe(3) [periplasm] + hydron [periplasm] => Ferroxamine minus Fe(3) [extracellular space] + hydron [cytosol]. Ferroxamine (minus Fe3) secretion (to extracellular), no gene assigned.
- Ferroxamine minus Fe(3) + iron(3+) => Generic ferrioxamine-Fe-III in the extracellular space. Ferroxamine Fe3-loading reaction (spontaneous), spontaneous (no gene).
- aerobactinate(3-) [cytosol] + hydron [periplasm] => aerobactinate(3-) [periplasm] + hydron [cytosol]. aerobactin secretion (to periplasm), no gene assigned.
- enterobactin [periplasm] + hydron [periplasm] => enterobactin [extracellular space] + hydron [cytosol]. enterochelin transport (secretion periplasm), encoded by FIEJCOKB_00674.
- enterobactin + iron(3+) => Fe-enterobactin in the extracellular space. Enterobactin Fe(III) binding (spontaneous), spontaneous (no gene).
- Fe(III)hydoxamate, unloaded [periplasm] + hydron [periplasm] => Fe(III)hydoxamate, unloaded [extracellular space] + hydron [cytosol]. Fe(III)hydroxamate unloaded secretion (extracellular), no gene assigned.
- Fe(III)hydoxamate, unloaded + iron(3+) => Fe(III)hydroxamate in the extracellular space. Fe(III) hydroxamate Fe-loading reaction (spontaneaous), spontaneous (no gene).
- Ferroxamine minus Fe(3) [cytosol] + hydron [periplasm] => Ferroxamine minus Fe(3) [periplasm] + hydron [cytosol]. Ferroxamine (minus Fe3) secretion (to periplasm), no gene assigned.
- Ferrichrome minus Fe(III) [cytosol] + hydron [periplasm] => Ferrichrome minus Fe(III) [periplasm] + hydron [cytosol]. Ferrichrome (minus Fe) secretion (to periplasm), no gene assigned.
- Ferrichrome minus Fe(III) [periplasm] + hydron [periplasm] => Ferrichrome minus Fe(III) [extracellular space] + hydron [cytosol]. Ferrichrome (minus Fe) secretion (to extracellular), no gene assigned.
- Ferrichrome minus Fe(III) + iron(3+) => Ferrichrome in the extracellular space. Ferrichrome Fe(III)-loading reaction (spontaneous), spontaneous (no gene).
- 4 iron(2+) + 4 hydron + dioxygen => 4 iron(3+) + 2 H2O in the periplasm. ferroxidase (EC 1.16.3.1), encoded by FIEJCOKB_03862 or FIEJCOKB_00381.
- ATP(4-) [cytosol] + iron(3+) [periplasm] + H2O [cytosol] => ADP(3-) [cytosol] + iron(3+) [cytosol] + hydron [cytosol] + phosphate [cytosol]. iron (III) transport via ABC system (periplasm to cytoplasm) (EC 3.6.3.30), no gene assigned.
- cadmium(2+) [cytosol] + hydron [periplasm] => cadmium(2+) [periplasm] + hydron [cytosol]. cadmium (Cd+2) transport out via proton antiport (periplasm), encoded by FIEJCOKB_04579 or FIEJCOKB_03248.
- cadmium(2+) [periplasm] => cadmium(2+) [cytosol]. cadmium (+2) transport in via permease (no H+), encoded by FIEJCOKB_00667.
- ATP(4-) [cytosol] + cadmium(2+) [cytosol] + H2O [cytosol] => ADP(3-) [cytosol] + cadmium(2+) [periplasm] + hydron [cytosol] + phosphate [cytosol]. Cadmium (Cd+2) ABC transporter (periplasm) (EC 3.6.3.3, 3.6.3.46), encoded by FIEJCOKB_00253.
- iron(2+) [periplasm] + hydron [periplasm] => iron(2+) [cytosol] + hydron [cytosol]. iron (II) transport in via proton symport (periplasm), encoded by FIEJCOKB_01410.
- iron(2+) [cytosol] + hydron [periplasm] => iron(2+) [periplasm] + hydron [cytosol]. iron (Fe+2) transport out via proton antiport (periplasm), encoded by FIEJCOKB_04579.
- ATP(4-) [cytosol] + iron(2+) [periplasm] + H2O [cytosol] => ADP(3-) [cytosol] + iron(2+) [cytosol] + hydron [cytosol] + phosphate [cytosol]. iron (II) transport via ABC system (periplasm), encoded by FIEJCOKB_00312.
- iron(2+) [periplasm] => iron(2+) [cytosol]. iron (+2) transport in via permease (no H+), encoded by FIEJCOKB_00667.
- Coprogen unloaded (no Fe(III)) [cytosol] + hydron [periplasm] => Coprogen unloaded (no Fe(III)) [periplasm] + hydron [cytosol]. Coprogen unloaded secretion, no gene assigned.
- Coprogen unloaded (no Fe(III)) [periplasm] + hydron [periplasm] => Coprogen unloaded (no Fe(III)) [extracellular space] + hydron [cytosol]. Coprogen unloaded secretion (extracellular), no gene assigned.
- Coprogen unloaded (no Fe(III)) + iron(3+) => Coprogen in the extracellular space. Coprogen Fe-loading reaction (spontaneaous), spontaneous (no gene).
- 3 hydron [periplasm] + 2 sodium(1+) [cytosol] => 3 hydron [cytosol] + 2 sodium(1+) [periplasm]. sodium proton antiporter (H:NA is 1.5) (periplasm), encoded by FIEJCOKB_02699.
- calcium(2+) [cytosol] + sodium(1+) [periplasm] <=> calcium(2+) [periplasm] + sodium(1+) [cytosol]. calcium / sodium antiporter (1:1), encoded by FIEJCOKB_00519.
- 2 hydron [periplasm] + sodium(1+) [cytosol] => 2 hydron [cytosol] + sodium(1+) [periplasm]. sodium proton antiporter (H:NA is 2) (periplasm), encoded by FIEJCOKB_03973.
- hydron [periplasm] + sodium(1+) [cytosol] => hydron [cytosol] + sodium(1+) [periplasm]. sodium transport out via proton antiport (cytoplasm to periplasm), encoded by FIEJCOKB_03159 or FIEJCOKB_02631.
- hydron [periplasm] + zinc(2+) [cytosol] => hydron [cytosol] + zinc(2+) [periplasm]. zinc (Zn+2) transport out via proton antiport (periplasm), encoded by FIEJCOKB_04579 or FIEJCOKB_03248.
- ATP(4-) [cytosol] + H2O [cytosol] + zinc(2+) [periplasm] => ADP(3-) [cytosol] + hydron [cytosol] + phosphate [cytosol] + zinc(2+) [cytosol]. zinc (Zn+2) transport via ABC system (periplasm) (EC 3.6.3.5), encoded by FIEJCOKB_02035 and FIEJCOKB_02036 and FIEJCOKB_02037.
- ATP(4-) [cytosol] + H2O [cytosol] + zinc(2+) [cytosol] => ADP(3-) [cytosol] + hydron [cytosol] + phosphate [cytosol] + zinc(2+) [periplasm]. Zinc (Zn+2) ABC transporter, efflux (periplasm) (EC 3.6.3.5), encoded by FIEJCOKB_00253.
- zinc(2+) [periplasm] => zinc(2+) [cytosol]. zinc transport in via permease (no H+), encoded by FIEJCOKB_00667.
- hydron [periplasm] + potassium(1+) [cytosol] => hydron [cytosol] + potassium(1+) [periplasm]. potassium transport out via proton antiport (periplasm), encoded by FIEJCOKB_00366 or FIEJCOKB_03944 or FIEJCOKB_02631 or FIEJCOKB_03159.
- ATP(4-) [cytosol] + H2O [cytosol] + potassium(1+) [periplasm] => ADP(3-) [cytosol] + hydron [cytosol] + potassium(1+) [cytosol] + phosphate [cytosol]. Potassium ABC transporter (periplasm) (EC 3.6.3.10, 3.6.3.12), encoded by FIEJCOKB_03302 and FIEJCOKB_03303 and FIEJCOKB_03304.
- Fe(III)hydoxamate, unloaded [cytosol] + hydron [periplasm] => Fe(III)hydoxamate, unloaded [periplasm] + hydron [cytosol]. Fe(III)hydroxamate unloaded secretion, no gene assigned.
- hydron [periplasm] + mercury(2+) [cytosol] => hydron [cytosol] + mercury(2+) [periplasm]. mercury (Hg+2) transport out via proton antiport (periplasm), encoded by FIEJCOKB_04579.
- hydron [periplasm] + sulfate [periplasm] => hydron [cytosol] + sulfate [cytosol]. sulfate transport in via proton symport (periplasm to cytoplasm), encoded by FIEJCOKB_01390.
- 4 copper(1+) + 4 hydron + dioxygen => 4 copper(2+) + 2 H2O in the periplasm. Cuprous Oxidase (Cu+1) (EC 1.16.3), encoded by FIEJCOKB_03862.
- copper(2+) [periplasm] => copper(2+) [cytosol]. copper transport in via permease (no H+), encoded by FIEJCOKB_00667.
- ATP(4-) [cytosol] + copper(2+) [cytosol] + H2O [cytosol] => ADP(3-) [cytosol] + copper(2+) [periplasm] + hydron [cytosol] + phosphate [cytosol]. Copper (Cu+2) ABC transporter (periplasm) (EC 3.6.3, 3.6.3.4), encoded by FIEJCOKB_00253.
- cobalt(2+) [cytosol] + hydron [periplasm] => cobalt(2+) [periplasm] + hydron [cytosol]. cobalt (Co+2) transport out via proton antiport (periplasm), encoded by FIEJCOKB_03248 or FIEJCOKB_04579.
- cobalt(2+) [periplasm] => cobalt(2+) [cytosol]. cobalt transport in via permease (no H+), encoded by FIEJCOKB_00667 or FIEJCOKB_04696.
- ATP(4-) [cytosol] + cobalt(2+) [cytosol] + H2O [cytosol] => ADP(3-) [cytosol] + cobalt(2+) [periplasm] + hydron [cytosol] + phosphate [cytosol]. Cobalt (Co+2) ABC transporter (periplasm), encoded by FIEJCOKB_00253.
- calcium(2+) [cytosol] + hydron [periplasm] => calcium(2+) [periplasm] + hydron [cytosol]. calcium (Ca+2) transport out via proton antiport (periplasm), encoded by FIEJCOKB_02631.
- hydron [periplasm] + nickel(2+) [cytosol] => hydron [cytosol] + nickel(2+) [periplasm]. nickle (Ni+2) transport out via proton antiport (periplasm), encoded by FIEJCOKB_04579 or FIEJCOKB_03248.
- ATP(4-) [cytosol] + H2O [cytosol] + nickel(2+) [periplasm] => ADP(3-) [cytosol] + hydron [cytosol] + nickel(2+) [cytosol] + phosphate [cytosol]. nickel transport via ABC system (uptake, periplasm) (EC 3.6.3.24), encoded by (FIEJCOKB_00242 and FIEJCOKB_00246 and FIEJCOKB_00243 and FIEJCOKB_00245 and FIEJCOKB_00244) or FIEJCOKB_04204.
- ATP(4-) [cytosol] + H2O [cytosol] + nickel(2+) [cytosol] => ADP(3-) [cytosol] + hydron [cytosol] + nickel(2+) [periplasm] + phosphate [cytosol]. Nickle (Ni+2) ABC transporter (periplasm) (EC 3.6.3.24), encoded by FIEJCOKB_00253.
- nickel(2+) [periplasm] => nickel(2+) [cytosol]. nickel (+2) transport in via permease (no H+), encoded by FIEJCOKB_04696.
- hydron [periplasm] + manganese(2+) [cytosol] => hydron [cytosol] + manganese(2+) [periplasm]. manganese (Mn+2) transport out via proton antiport (periplasm), encoded by FIEJCOKB_04579 or FIEJCOKB_03248.
- manganese(2+) [periplasm] => manganese(2+) [cytosol]. manganese transport in via permease (no H+), encoded by FIEJCOKB_00667.
- hydron [periplasm] + phosphate [periplasm] => hydron [cytosol] + phosphate [cytosol]. phosphate reversible transport via symport (periplasm), encoded by FIEJCOKB_00227 or FIEJCOKB_00731.
- nitrite [cytosol] + nitrate [periplasm] => nitrite [periplasm] + nitrate [cytosol]. nitrate transport in via nitrite antiport (periplasm), encoded by FIEJCOKB_02623 or FIEJCOKB_02369.
- Thiosulfate [periplasm] + ATP(4-) [cytosol] + H2O [cytosol] => Thiosulfate [cytosol] + ADP(3-) [cytosol] + hydron [cytosol] + phosphate [cytosol]. Thiosulfate transport via ABC system (periplasm), encoded by (FIEJCOKB_01381 and FIEJCOKB_01382 and FIEJCOKB_01380 and FIEJCOKB_04577) or (FIEJCOKB_01382 and FIEJCOKB_01379 and FIEJCOKB_01380 and FIEJCOKB_01381).
- Generic ferrioxamine-Fe-III [periplasm] + ATP(4-) [cytosol] + H2O [cytosol] => Generic ferrioxamine-Fe-III [cytosol] + ADP(3-) [cytosol] + hydron [cytosol] + phosphate [cytosol]. Ferroxamine transport via ABC system (periplasm), encoded by FIEJCOKB_03824 and FIEJCOKB_03823 and FIEJCOKB_03825.
- 2 Generic ferrioxamine-Fe-III + FADH2(2-) => FAD + 2 Ferroxamine minus Fe(3) + 2 iron(2+) + 2 hydron in the cytosol. Ferroxamine reductase, encoded by FIEJCOKB_04028.
- 2 Generic ferrioxamine-Fe-III + FMNH2(2-) => 2 Ferroxamine minus Fe(3) + FMN + 2 iron(2+) + 2 hydron in the cytosol. Ferroxamine reductase, encoded by FIEJCOKB_04028.
- 2 Generic ferrioxamine-Fe-III + 1,5-dihydroriboflavin => 2 Ferroxamine minus Fe(3) + 2 iron(2+) + 2 hydron + riboflavin in the cytosol. Ferroxamine reductase, encoded by FIEJCOKB_04028.
- Fe-enterobactin [periplasm] + ATP(4-) [cytosol] + H2O [cytosol] => Fe-enterobactin [cytosol] + ADP(3-) [cytosol] + hydron [cytosol] + phosphate [cytosol]. Fe-enterobactin transport via ABC system (periplasm), encoded by FIEJCOKB_03413 and FIEJCOKB_03410 and FIEJCOKB_03412 and FIEJCOKB_03414.
- 2 Fe-enterobactin + FADH2(2-) => FAD + 2 enterobactin + 2 iron(2+) + 2 hydron in the cytosol. Fe-enterobactin reduction (Fe(III)-unloading), no gene assigned.
- enterobactin + 3 H2O => 3 N-(2,3-dihydroxybenzoyl)-L-serinate + 3 hydron in the cytosol. Enterochelin Esterase (EC 3.1.1), encoded by FIEJCOKB_03418.
- 2 Fe-enterobactin + 1,5-dihydroriboflavin => 2 enterobactin + 2 iron(2+) + 2 hydron + riboflavin in the cytosol. Fe-enterobactin reduction (Fe(III)-unloading), no gene assigned.
- 2 Fe-enterobactin + FMNH2(2-) => FMN + 2 enterobactin + 2 iron(2+) + 2 hydron in the cytosol. Fe-enterobactin reduction (Fe(III)-unloading), no gene assigned.
- Fe-enterobactin + H2O => 2-3-dihydroxybenzoylserine trimer-Fe-III in the cytosol. Enterochelin Esterase (Fe containing), encoded by FIEJCOKB_03418.
- 2 2-3-dihydroxybenzoylserine trimer-Fe-III + NADPH(4-) => 2 2-3-dihydroxybenzoylserine trimer + 2 iron(2+) + 3 hydron + NADP(3-) in the cytosol. Fe(III)-(2,3-dihydroxybenzoylserine)3 reductase via NADPH, encoded by FIEJCOKB_00638.
- 2 Fe-enterobactin + NADPH(4-) => 2 enterobactin + 2 iron(2+) + hydron + NADP(3-) in the cytosol. Fe-enterobactin reduction via nadph, encoded by FIEJCOKB_00638.
- Ferrichrome [periplasm] + ATP(4-) [cytosol] + H2O [cytosol] => Ferrichrome [cytosol] + ADP(3-) [cytosol] + hydron [cytosol] + phosphate [cytosol]. Ferrichrome transport via ABC system (periplasm), encoded by FIEJCOKB_03823 and FIEJCOKB_03824 and FIEJCOKB_03825.
- 2 Ferrichrome + FADH2(2-) => FAD + 2 Ferrichrome minus Fe(III) + 2 iron(2+) + 2 hydron in the cytosol. Ferrichrome reductase, no gene assigned.
- 2 Ferrichrome + FMNH2(2-) => 2 Ferrichrome minus Fe(III) + FMN + 2 iron(2+) + 2 hydron in the cytosol. Ferrichrome reductase, no gene assigned.
- 2 Ferrichrome + 1,5-dihydroriboflavin => 2 Ferrichrome minus Fe(III) + 2 iron(2+) + 2 hydron + riboflavin in the cytosol. Ferrichrome reductase, no gene assigned.
- Fe(III)dicitrate [periplasm] + ATP(4-) [cytosol] + H2O [cytosol] => ADP(3-) [cytosol] + 2 citrate(3-) [cytosol] + iron(3+) [cytosol] + hydron [cytosol] + phosphate [cytosol]. Iron transport from ferric-dicitrate via ABC system (periplasm), encoded by FIEJCOKB_04153 and FIEJCOKB_04152 and FIEJCOKB_04151 and FIEJCOKB_04150.
- Thiosulfate + hydrogen cyanide => hydron + sulfite + thiocyanate in the periplasm. Cyanide sulfurtransferase (periplasmic), encoded by FIEJCOKB_02466.
- ATP(4-) [cytosol] + copper(1+) [cytosol] + H2O [cytosol] => ADP(3-) [cytosol] + copper(1+) [periplasm] + hydron [cytosol] + phosphate [cytosol]. Copper (Cu +1) ABC transporter (periplasm) (EC 3.6.3.54), encoded by FIEJCOKB_03496.
- ATP(4-) [cytosol] + H2O [cytosol] + mercury(2+) [cytosol] => ADP(3-) [cytosol] + hydron [cytosol] + mercury(2+) [periplasm] + phosphate [cytosol]. Mercury (Hg+2) ABC transporter (periplasm), encoded by FIEJCOKB_00253.
- 2 Aerobactin + FADH2(2-) => FAD + 2 aerobactinate(3-) + 2 iron(2+) + 2 hydron in the cytosol. Aerobactin reductase, no gene assigned.
- 2 Aerobactin + FMNH2(2-) => FMN + 2 aerobactinate(3-) + 2 iron(2+) + 2 hydron in the cytosol. Aerobactin reductase, no gene assigned.
- 2 Aerobactin + 1,5-dihydroriboflavin => 2 aerobactinate(3-) + 2 iron(2+) + 2 hydron + riboflavin in the cytosol. Aerobactin reductase, no gene assigned.
- silver(1+) [cytosol] + hydron [extracellular space] => silver(1+) [extracellular space] + hydron [cytosol]. silver transport out via proton antiport, encoded by FIEJCOKB_03442 and FIEJCOKB_03440 and FIEJCOKB_03441 and FIEJCOKB_03439.
- 2 Coprogen + FADH2(2-) => 2 Coprogen unloaded (no Fe(III)) + FAD + 2 iron(2+) + 2 hydron in the cytosol. Coprogen(Fe(III)) reductase, no gene assigned.
- 2 Coprogen + FMNH2(2-) => 2 Coprogen unloaded (no Fe(III)) + FMN + 2 iron(2+) + 2 hydron in the cytosol. Coprogen(Fe(III)) reductase, no gene assigned.
- 2 Coprogen + 1,5-dihydroriboflavin => 2 Coprogen unloaded (no Fe(III)) + 2 iron(2+) + 2 hydron + riboflavin in the cytosol. Coprogen(Fe(III)) reductase, no gene assigned.
- ammonium [periplasm] <=> ammonium [cytosol]. ammonia reversible transport (periplasm), encoded by FIEJCOKB_03531.
- ATP(4-) [cytosol] + H2O [cytosol] + phosphate [periplasm] => ADP(3-) [cytosol] + hydron [cytosol] + 2 phosphate [cytosol]. phosphate transport via ABC system (uptake, periplasm) (EC 3.6.3.27), encoded by FIEJCOKB_04784 and FIEJCOKB_04782 and FIEJCOKB_04781 and FIEJCOKB_04783.
- ATP(4-) [cytosol] + H2O [cytosol] + tungstate [periplasm] => ADP(3-) [cytosol] + hydron [cytosol] + phosphate [cytosol] + tungstate [cytosol]. tungstate transport via ABC system (periplasm) (EC 3.6.3.55), encoded by FIEJCOKB_03236 and FIEJCOKB_03235 and FIEJCOKB_03237.
- ATP(4-) [cytosol] + H2O [cytosol] + molybdate [periplasm] => ADP(3-) [cytosol] + hydron [cytosol] + molybdate [cytosol] + phosphate [cytosol]. molybdate transport via ABC system (periplasm) (EC 3.6.3.29), encoded by (FIEJCOKB_03236 and FIEJCOKB_03235 and FIEJCOKB_03237) or (FIEJCOKB_01382 and FIEJCOKB_01381 and FIEJCOKB_01380 and FIEJCOKB_04577) or (FIEJCOKB_01379 and FIEJCOKB_01382 and FIEJCOKB_01381 and FIEJCOKB_01380).
- ATP(4-) [cytosol] + H2O [cytosol] + magnesium(2+) [periplasm] => ADP(3-) [cytosol] + hydron [cytosol] + magnesium(2+) [cytosol] + phosphate [cytosol]. Magnesium (Mg+2) ABC transporter (ubtake, periplasm) (EC 3.6.3.2), encoded by FIEJCOKB_04204.
- Fe(III)hydroxamate [periplasm] + ATP(4-) [cytosol] + H2O [cytosol] => Fe(III)hydroxamate [cytosol] + ADP(3-) [cytosol] + hydron [cytosol] + phosphate [cytosol]. Ferric-dicitrate transport via ABC system (periplasm), encoded by FIEJCOKB_03825 and FIEJCOKB_03824 and FIEJCOKB_03823.
- 2 Fe(III)hydroxamate + FMNH2(2-) => 2 Fe(III)hydoxamate, unloaded + FMN + 2 iron(2+) + 2 hydron in the cytosol. Fe(III)hydroxamate reductase, no gene assigned.
- 2 Fe(III)hydroxamate + 1,5-dihydroriboflavin => 2 Fe(III)hydoxamate, unloaded + 2 iron(2+) + 2 hydron + riboflavin in the cytosol. Fe(III)hydroxamate reductase, no gene assigned.
- 2 Fe(III)hydroxamate + FADH2(2-) => FAD + 2 Fe(III)hydoxamate, unloaded + 2 iron(2+) + 2 hydron in the cytosol. Fe(III)hydroxamate reductase, no gene assigned.
- magnesium(2+) [periplasm] => magnesium(2+) [cytosol]. magnesium (+2) transport in via diffusion, encoded by FIEJCOKB_04696.
- 2-3-dihydroxybenzoylserine trimer-Fe-III [periplasm] + ATP(4-) [cytosol] + H2O [cytosol] => 2-3-dihydroxybenzoylserine trimer-Fe-III [cytosol] + ADP(3-) [cytosol] + hydron [cytosol] + phosphate [cytosol]. 23dhbsz3 Fe III transport via ABC system periplasm, encoded by FIEJCOKB_03414 and FIEJCOKB_03413 and FIEJCOKB_03412 and FIEJCOKB_03410.
- ATP(4-) [cytosol] + H2O [cytosol] + selenate [periplasm] => ADP(3-) [cytosol] + hydron [cytosol] + phosphate [cytosol] + selenate [cytosol]. selenatenate transport via ABC system (periplasm), encoded by (FIEJCOKB_01381 and FIEJCOKB_01382 and FIEJCOKB_01379 and FIEJCOKB_01380) or (FIEJCOKB_01381 and FIEJCOKB_01382 and FIEJCOKB_04577 and FIEJCOKB_01380).
- menaquinol-8 + selenate => H2O + menaquinone-8 + selenite(2-) in the cytosol. selenate reductase, encoded by FIEJCOKB_02305.
- chloride [periplasm] => chloride [cytosol]. chloride ion transport in via diffusion (periplasm), encoded by FIEJCOKB_02300.
- phosphate [cytosol] => phosphate [periplasm]. phosphate export via facillated diffusion (periplasm), encoded by FIEJCOKB_04470.
- 2 Fe(III)dicitrate + NADPH(4-) => 4 citrate(3-) + 2 iron(2+) + hydron + NADP(3-) in the cytosol. Ferric-dicitrate reductase via nadph, encoded by FIEJCOKB_00638.
- acetyl-CoA(4-) + (aminomethyl)phosphonate(1-) => (acetamidomethyl)phosphonate(1-) + coenzyme A(4-) in the cytosol. aminoalkylphosphonate N-acetyltransferase, encoded by FIEJCOKB_04368.
- ATP(4-) [cytosol] + H2O [cytosol] + selenite(2-) [periplasm] => ADP(3-) [cytosol] + hydron [cytosol] + phosphate [cytosol] + selenite(2-) [cytosol]. selenite ABC transporter (periplasm), encoded by (FIEJCOKB_01381 and FIEJCOKB_01382 and FIEJCOKB_01379 and FIEJCOKB_01380) or (FIEJCOKB_01381 and FIEJCOKB_01382 and FIEJCOKB_04577 and FIEJCOKB_01380).
- dioxygen [periplasm] <=> dioxygen [cytosol]. o2 transport via diffusion (periplasm), spontaneous (no gene).
- hydrogen sulfide + 2 dioxygen => 2 hydron + sulfate in the cytosol. Hydrogen sulfide oxidation, no gene assigned.
- FMNH2(2-) + isethionate + dioxygen => FMN + (Z)-1,2-ethenediol + H2O + hydron + sulfite in the cytosol. FMNH2-dependent monooxygenase, encoded by FIEJCOKB_02959.
- ethanesulfonate + FMNH2(2-) + dioxygen => FMN + acetaldehyde + H2O + hydron + sulfite in the cytosol. FMNH2-dependent monooxygenase (ethanesulfonate), encoded by FIEJCOKB_02959.
- butane-1-sulfonate + FMNH2(2-) + dioxygen => FMN + butanal + H2O + hydron + sulfite in the cytosol. FMNH2-dependent monooxygenase (butanesulfonate), encoded by FIEJCOKB_02959.
- FMNH2(2-) + dioxygen + sulfonatoacetate => FMN + glyoxylate + H2O + hydron + sulfite in the cytosol. FMNH2-dependent monooxygenase (sulfoacetate), encoded by FIEJCOKB_02959.
- FMNH2(2-) + methanesulfonate + dioxygen => FMN + formaldehyde + H2O + hydron + sulfite in the cytosol. FMNH2-dependent monooxygenase (methanesulfonate), encoded by FIEJCOKB_02959.
- nitric oxide [periplasm] <=> nitric oxide [cytosol]. NO transport (diffusion), spontaneous (no gene).
- dinitrogen oxide [periplasm] <=> dinitrogen oxide [cytosol]. nitrious oxide transport (diffusion), spontaneous (no gene).
- aerobactinate(3-) + iron(3+) => Aerobactin in the extracellular space. Aerobactin Fe-loading reaction (spontaneous), spontaneous (no gene).
- sulfur dioxide [periplasm] <=> sulfur dioxide [cytosol]. SO2 transport via diffusion (periplasm), spontaneous (no gene).
- 2 citrate(3-) + iron(3+) => Fe(III)dicitrate in the extracellular space. Dicitrate Fe(III) binding (spontaneous), spontaneous (no gene).

Genes: FIEJCOKB_01381, FIEJCOKB_01380, FIEJCOKB_01382, FIEJCOKB_01379, FIEJCOKB_03236, FIEJCOKB_03235, FIEJCOKB_03237, FIEJCOKB_04577, FIEJCOKB_04645, FIEJCOKB_02476, FIEJCOKB_00428, FIEJCOKB_02591, FIEJCOKB_04762, FIEJCOKB_02959, FIEJCOKB_03824, FIEJCOKB_03823, FIEJCOKB_03825, FIEJCOKB_03413, FIEJCOKB_03410, FIEJCOKB_03412, FIEJCOKB_03414, FIEJCOKB_04153, FIEJCOKB_04152, FIEJCOKB_04151, FIEJCOKB_04150, FIEJCOKB_00312, FIEJCOKB_03418, FIEJCOKB_00674, FIEJCOKB_02466, FIEJCOKB_03496, FIEJCOKB_00253, FIEJCOKB_03862, FIEJCOKB_00381, FIEJCOKB_04028, FIEJCOKB_03442, FIEJCOKB_03440, FIEJCOKB_03441, FIEJCOKB_03439, FIEJCOKB_04579, FIEJCOKB_03248, FIEJCOKB_02035, FIEJCOKB_02036, FIEJCOKB_02037, FIEJCOKB_01410, FIEJCOKB_03302, FIEJCOKB_03303, FIEJCOKB_03304, FIEJCOKB_02699, FIEJCOKB_03973, FIEJCOKB_03531, FIEJCOKB_02623, FIEJCOKB_00349, FIEJCOKB_02369, FIEJCOKB_04784, FIEJCOKB_04782, FIEJCOKB_04781, FIEJCOKB_04783, FIEJCOKB_00242, FIEJCOKB_00246, FIEJCOKB_00243, FIEJCOKB_00245, FIEJCOKB_00244, FIEJCOKB_04204, FIEJCOKB_01330, FIEJCOKB_00366, FIEJCOKB_03944, FIEJCOKB_02631, FIEJCOKB_03159, FIEJCOKB_01390, FIEJCOKB_00667, FIEJCOKB_04696, FIEJCOKB_00519, FIEJCOKB_03821, FIEJCOKB_02305, FIEJCOKB_00638, FIEJCOKB_00227, FIEJCOKB_00731, FIEJCOKB_02300, FIEJCOKB_04470, FIEJCOKB_04368